One subsystem of KBase model GCF_000959725.1, a genome-scale metabolic model of Burkholderia gladioli: 15 reactions and 33 genes.
The model file names no subsystems; reactions are grouped by the subsystem or pathway that their identifiers have in BiGG, VMH, KEGG or MetaCyc, so a group may be only a fragment of its pathway.

reaction | equation | compartment | EC | gene rule | PMID
L-Tyrosine:2-oxoglutarate aminotransferase | 2-Oxoglutarate + L-Tyrosine <=> L-Glutamate + p-hydroxyphenylpyruvate | cytosol | 2.6.1.1, 2.6.1.5, 2.6.1.57 | (BM43_RS31065 and BM43_RS04385 and BM43_RS08445 and BM43_RS04890 and BM43_RS05640 and BM43_RS24180 and BM43_RS12785 and BM43_RS18535 and BM43_RS12065 and BM43_RS16250 and BM43_RS03615 and BM43_RS11040 and BM43_RS32985 and BM43_RS18620 and BM43_RS16375 and BM43_RS21015 and BM43_RS36965 and BM43_RS05120 and BM43_RS31740) or (BM43_RS18535 and BM43_RS36840) or (BM43_RS30965 and BM43_RS21770 and BM43_RS25550) | -
4-Hydroxyphenylpyruvate:oxygen oxidoreductase (hydroxylating,decarboxylating) | O2 + p-hydroxyphenylpyruvate <=> CO2 + Homogentisate | cytosol | 1.13.11.27 | BM43_RS01530 and BM43_RS06355 and BM43_RS24960 | -
chorismate pyruvate-lyase (4-hydroxybenzoate-forming) | Chorismate => Pyruvate + 4-Hydroxybenzoate | cytosol | 4.1.3.40 | BM43_RS19535 | -
solanesyl-diphosphate:4-hydroxybenzoate nonaprenyltransferase | 4-Hydroxybenzoate + Solanesyl diphosphate <=> PPi + H+ + Nonaprenyl-4-hydroxybenzoate | cytosol | 2.5.1.39 | BM43_RS26920 | -
all-trans-octaprenyl-diphosphate:4-hydroxybenzoate 3-octaprenyltransferase | 4-Hydroxybenzoate + Farnesylfarnesylgeraniol => PPi + H+ + 3-Octaprenyl-4-hydroxybenzoate | cytosol | 2.5.1.-, 2.5.1.39 | BM43_RS26920 | -
3-octaprenyl-4-hydroxybenzoate carboxy-lyase | H+ + 3-Octaprenyl-4-hydroxybenzoate => CO2 + 2-Octaprenylphenol | cytosol | 4.1.1.- | BM43_RS27835 or BM43_RS25825 | -
rxn03394 | NADPH + O2 + H+ + 2-Octaprenylphenol => H2O + NADP + 2-Octaprenyl-6-hydroxyphenol | cytosol | 1.14.13.- | BM43_RS21425 | -
S-adenosyl-L-methionine:3-(all-trans-octaprenyl)benzene-1,2-diol 2-O-methyltransferase | S-Adenosyl-L-methionine + 2-Octaprenyl-6-hydroxyphenol <=> S-Adenosyl-homocysteine + H+ + 2-Octaprenyl-6-methoxyphenol | cytosol | 2.1.1.222 | BM43_RS28350 | -
3-demethylubiquinone-9 3-o-methyltransferase | S-Adenosyl-L-methionine + 2-Octaprenyl-3-methyl-5-hydroxy-6-methoxy-1,4-benzoquinone <=> S-Adenosyl-homocysteine + H+ + Ubiquinone-8 | cytosol | 2.1.1.64 | BM43_RS28350 | -
(1R,6R)-6-hydroxy-2-succinylcyclohexa-2,4-diene-1-carboxylate hydrolyase (2-succinylbenzoate-forming) | SHCHC => H2O + Succinylbenzoate | cytosol | 4.2.1.113 | - | -
O-Succinylbenzoate:CoA ligase (AMP-forming) | ATP + CoA + Succinylbenzoate => PPi + AMP + H+ + Succinylbenzoyl-CoA | cytosol | 6.2.1.26 | - | -
O-Succinylbenzoyl-CoA 1,4-dihydroxy-2-naphthoate-lyase | Succinylbenzoyl-CoA => CoA + 1-4-Dihydroxy-2-naphthoate | cytosol | 4.1.3.36 | - | -
rxn03397_c0 | S-Adenosyl-L-methionine + 2-Octaprenyl-6-methoxy-1,4-benzoquinone => S-Adenosyl-homocysteine + H+ + 2-Octaprenyl-3-methyl-6-methoxy-1,4-benzoquinone | cytosol | 2.1.1.201 | - | -
2-Octaprenyl-3-methyl-6-methoxy-1,4-benzoquinone ,NADPH2:oxygen oxidoreductase | NADPH + O2 + H+ + 2-Octaprenyl-3-methyl-6-methoxy-1,4-benzoquinone => H2O + NADP + 2-Octaprenyl-3-methyl-5-hydroxy-6-methoxy-1,4-benzoquinone | cytosol | 1.14.13.- | BM43_RS25965 | -
Chorismate hydroxymutase | Chorismate => Isochorismate | cytosol | 5.4.4.2, 5.4.99.6 | - | -

Subsystem: Ubiquinone and other terpenoid-quinone biosynthesis